One subsystem of 1249615.4 (emmamglass/PATHGENN), a genome-scale metabolic model of Mycobacterium tuberculosis K: 16 reactions and 40 genes.
The model file names no subsystems; reactions are grouped by the subsystem or pathway that their identifiers have in BiGG, VMH, KEGG or MetaCyc, so a group may be only a fragment of its pathway.
Gene identifiers with a prefix, such as mtu:Rv0673, appear to be sequence matches in KEGG and can belong to other species.

1. 2,3-Dehydroadipyl-Coa Hydratase, EC 4.2.1.17
   (3S)-3-Hydroxyadipyl-CoA <-> 5-Carboxy-2-pentenoyl-CoA + H2O  (cytosol)
   Genes: mtu:Rv0673 or mtu:Rv2486 or mtu:Rv1070c or mtu:Rv1935c or mtu:Rv1141c or mtu:Rv0456c or stri:C7M71_000520 or dex:HWD60_13890 or mtu:Rv1071c or mtu:Rv0222 or mtu:Rv0971c or mtu:Rv1472 or mtu:Rv0675 or mtu:Rv0860 or mtu:Rv1142c or mtu:Rv2679 or mte:CCDC5079_2592 or mtu:Rv0632c or mtu:Rv0905

2. 3-oxo-5,6-dehydrosuberyl-CoA thiolase, EC 2.3.1.16
   (5Z)-7-carboxy-3-oxohept-5-enoyl-CoA + CoA <-> Acetyl-CoA + 5-Carboxy-2-pentenoyl-CoA  (cytosol)
   Genes: aalg:AREALGSMS7_02917

3. Succinyl-CoA:acetyl-CoA C-acyltransferase, EC 2.3.1.-, 2.3.1.16, 2.3.1.174
   Acetyl-CoA + Succinyl-CoA <-> 3-Oxoadipyl-CoA + CoA  (cytosol)
   Genes: mte:CCDC5079_2559 or blut:EW640_07480

4. 3-Hydroxyadipyl-Coa Dehydrogenase, EC 1.1.1.157, 1.1.1.35
   NAD + (3S)-3-Hydroxyadipyl-CoA <-> NADH + H+ + 3-Oxoadipyl-CoA  (cytosol)
   Genes: mtu:Rv1715 or mtu:Rv0468 or mtu:Rv0860

5. trans-Cinnamate,NADH:oxygen oxidoreductase (2,3-hydroxylating), EC 1.14.12.19
   (E)-Cinnamate + NADH + O2 + H+ -> cis-3-(3-Carboxyethenyl)-3,5-cyclohexadiene-1,2-diol + NAD  (cytosol)
   Genes: mtu:Rv1869c or mtv:RVBD_0688

6. Caffeoyl-CoA O-methyltransferase, EC 2.1.1.104
   Caffeoyl-CoA + S-Adenosyl-L-methionine <-> Feruloyl-CoA + S-Adenosyl-homocysteine + H+  (cytosol)
   Genes: rca:Rcas_1933 or tco:Theco_1395

7. Phenylpropanoate:NAD+ delta2-oxidoreductase, EC 1.3.1.31
   NADH + H+ + (E)-Cinnamate <-> Phenylpropanoate + NAD  (cytosol)
   Genes: nth:Nther_1849

8. 3-phenylpropanoate,NADH:oxygen oxidoreductase (2,3-hydroxylating), EC 1.14.12.19
   Phenylpropanoate + NADH + O2 + H+ -> cis-3-(3-carboxyethyl)-3,5-cyclohexadiene-1,2-diol + NAD  (cytosol)
   Genes: mtu:Rv1869c or mtv:RVBD_0688

9. 2-(1,2-Epoxy-1,2-Dihydrophenyl)Acetyl-Coa Isomerase, EC 5.3.3.18
   2-Oxepin-2(3H)-ylideneacetyl-CoA -> 2-(1,2-Epoxy-1,2-dihydrophenyl)acetyl-CoA  (cytosol)
   Genes: aalg:AREALGSMS7_02917

10. Phenylalanine Transaminase, EC 2.6.1.1, 2.6.1.5, 2.6.1.57
   L-Glutamate + Phenylpyruvate <-> 2-Oxoglutarate + L-Phenylalanine  (cytosol)
   Genes: mtv:RVBD_2231c or mtu:Rv1600

11. L-Phenylalanine:Oxygen Oxidoreductase (Decarboxylating), EC 1.11.1.21, 1.11.1.7, 1.13.12.9
   L-Phenylalanine + O2 -> 2-Phenylacetamide + H2O + CO2  (cytosol)
   Genes: mte:CCDC5079_1764

12. 2-phenylacetamide amidohydrolase, EC 3.5.1.4
   H2O + H+ + 2-Phenylacetamide <-> PACT + NH3  (cytosol)
   Genes: lagg:B0E33_10030 or mtu:Rv1263 or mtu:Rv2363 or vei:Veis_0353 or mtg:MRGA327_20835

13. Phenylacetate-Coa Ligase, EC 6.2.1.30
   ATP + CoA + PACT -> PPi + AMP + 2 H+ + Phenylacetyl-CoA  (cytosol)
   Genes: dwd:DSCW_47150

14. Phenylacetyl-Coa:Oxygen Oxidoreductase (1,2-Epoxidizing), EC 1.14.13.149
   Phenylacetyl-CoA + NADPH + O2 + H+ -> 2-(1,2-Epoxy-1,2-dihydrophenyl)acetyl-CoA + H2O + NADP  (cytosol)
   Genes: npn:JI59_20045

15. R09840, EC 3.1.2.-
   H2O + Phenylacetyl-CoA -> 2-phenylacetate + CoA + H+  (cytosol)
   Genes: mlv:CVS47_00253

16. Phenylpyruvate Carboxy-Lyase (Phenylacetaldehyde-Forming), EC 4.1.1.-, 4.1.1.43, 4.1.4.3
   H+ + Phenylpyruvate -> alpha-Tolualdehyde + CO2  (cytosol)

Subsystem: Phenylalanine metabolism